Lactobacillus rhamnosus strain 116 (Tjmoutinho/Lactobacillus): One carbon pool by folate
Organism: Lacticaseibacillus rhamnosus
11 reactions and 7 genes.
The model file names no subsystems; reactions are grouped by the subsystem or pathway that their identifiers have in BiGG, VMH, KEGG or MetaCyc, so a group may be only a fragment of its pathway.

- NADP + 5-Methyltetrahydrofolate ⇌ NADPH + H+ + 5-10-Methylenetetrahydrofolate in the cytosol. 5-methyltetrahydrofolate:NADP+ oxidoreductase (EC 1.5.1.20), encoded by 47715__SBML_DOTWSBML_DOT__peg_._2328.
- NADP + 5-10-Methylenetetrahydrofolate ⇌ NADPH + 5-10-Methenyltetrahydrofolate in the cytosol. 5,10-methylenetetrahydrofolate:NADP+ oxidoreductase (EC 1.5.1.5), encoded by 47715__SBML_DOTWSBML_DOT__peg_._641 and 47715__SBML_DOTWSBML_DOT__peg_._641.
- H2O + 5-10-Methenyltetrahydrofolate ⇌ H+ + 10-Formyltetrahydrofolate in the cytosol. 5,10-Methenyltetrahydrofolate 5-hydrolase(decyclizing) (EC 3.5.4.9), encoded by 47715__SBML_DOTWSBML_DOT__peg_._1543 or (47715__SBML_DOTWSBML_DOT__peg_._641 and 47715__SBML_DOTWSBML_DOT__peg_._641).
- ATP + Formate + Tetrahydrofolate ⇌ ADP + Phosphate + 10-Formyltetrahydrofolate in the cytosol. Formate:tetrahydrofolate ligase (ADP-forming) (EC 6.3.4.3), encoded by 47715__SBML_DOTWSBML_DOT__peg_._1543.
- 2 H+ + Tetrahydrofolate + N-Formyl-GAR ⇌ H2O + 5-10-Methenyltetrahydrofolate + GAR in the cytosol. rxn03005 (EC 2.1.2.2), encoded by 47715__SBML_DOTWSBML_DOT__peg_._1977.
- H2O + 5-10-Methenyltetrahydrofolate ⇌ H+ + 5-Formyltetrahydrofolate in the cytosol. S-Aminomethyldihydrolipoylprotein:(6S)-tetrahydrofolate aminomethyltransferase (ammonia-forming) (EC 2.1.2.10), encoded by 47715__SBML_DOTWSBML_DOT__peg_._1977.
- L-Glutamate + 5-Formyltetrahydrofolate ⇌ H+ + Tetrahydrofolate + N-Formyl-L-glutamate in the cytosol. 5-Formyltetrahydrofolate:L-glutamate N-formiminotransferase (EC 2.1.2.5), encoded by 47715__SBML_DOTWSBML_DOT__peg_._628.
- NADP + Tetrahydrofolate ⇌ NADPH + H+ + Dihydrofolate in the cytosol. 5,6,7,8-Tetrahydrofolate:NADP+ oxidoreductase (EC 1.5.1.3), encoded by 47715__SBML_DOTWSBML_DOT__peg_._1232.
- NADP + Dihydrofolate ⇌ NADPH + H+ + Folate in the cytosol. Dihydrofolate:NADP+ oxidoreductase (EC 1.5.1.3), encoded by 47715__SBML_DOTWSBML_DOT__peg_._1232.
- ATP + 5-Formyltetrahydrofolate → ADP + Phosphate + 5-10-Methenyltetrahydrofolate in the cytosol. 5-Formyltetrahydrofolate cyclo-ligase (ADP-forming) (EC 6.3.3.2), encoded by 47715__SBML_DOTWSBML_DOT__peg_._1275.
- NAD + 5-Methyltetrahydrofolate ⇌ NADH + H+ + 5-10-Methylenetetrahydrofolate in the cytosol. 5-methyltetrahydrofolate:NAD+ oxidoreductase (EC 1.5.1.20), encoded by 47715__SBML_DOTWSBML_DOT__peg_._2328.